Pathway: Degradation of aromatic compounds - Mucilaginibacter celer
KEGG pathway muh01220
Organism: Mucilaginibacter celer (Prokaryotes > Bacteria > Bacteroidota > Mucilaginibacter)
Derived from the reference map by orthology, which does not show that the pathway is active here.
Class: Pathway map

[Reactions]
- Catechol => 2-Hydroxymuconate semialdehyde. Catechol + Oxygen <=> 2-Hydroxymuconate semialdehyde (R00816, EC 1.13.11.2). Catalysed by catechol 2,3-dioxygenase: HYN43_017830.
- 2-Hydroxymuconate <=> gamma-Oxalocrotonate (R03966, EC 5.3.2.6). Catalysed by 4-oxalocrotonate tautomerase: HYN43_022665.
- 4-Methylcatechol => 2-Hydroxy-5-methyl-cis,cis-muconic semialdehyde. 4-Methylcatechol + Oxygen <=> 2-Hydroxy-5-methyl-cis,cis-muconic semialdehyde (R05295, EC 1.13.11.2). Catalysed by catechol 2,3-dioxygenase: HYN43_017830.
- 2-Hydroxy-5-methyl-cis,cis-muconate <=> 2-Oxo-5-methyl-cis-muconate (R05389, EC 5.3.2.6). Catalysed by 4-oxalocrotonate tautomerase: HYN43_022665.
- 2,3-Dihydroxytoluene => 2-Hydroxy-6-keto-2,4-heptadienoate. 2,3-Dihydroxytoluene + Oxygen <=> 2-Hydroxy-6-keto-2,4-heptadienoate (R04089, EC 1.13.11.2). Catalysed by catechol 2,3-dioxygenase: HYN43_017830.
- Phenol => 4-Hydroxybenzoate. 4-Hydroxybenzoate <=> Phenol + CO2 (R01238, EC 4.1.1.61). Catalysed by flavin prenyltransferase: HYN43_009300.
- epsilon-Caprolactone => 6-Hydroxyhexanoic acid. epsilon-Caprolactone + H2O <=> 6-Hydroxyhexanoic acid (R03751, EC 3.1.1.17). Catalysed by gluconolactonase: HYN43_010650.
- 3-Vinylcatechol => 2-Hydroxy-6-oxoocta-2,4,7-trienoate. 3-Vinylcatechol + Oxygen <=> 2-Hydroxy-6-oxoocta-2,4,7-trienoate (R05404, EC 1.13.11.2). Catalysed by catechol 2,3-dioxygenase: HYN43_017830.
- 1-Hydroxymethylnaphthalene => 1-Naphthaldehyde. 1-Hydroxymethylnaphthalene + NAD+ <=> 1-Naphthaldehyde + NADH + H+ (R06917, EC 1.1.1.1). Catalysed by S-(hydroxymethyl)glutathione dehydrogenase / alcohol dehydrogenase: HYN43_007870; alcohol dehydrogenase, propanol-preferring: adhP (HYN43_007495).
- (2-Naphthyl)methanol => 2-Naphthaldehyde. (2-Naphthyl)methanol + NAD+ <=> 2-Naphthaldehyde + NADH + H+ (R06927, EC 1.1.1.1). Catalysed by S-(hydroxymethyl)glutathione dehydrogenase / alcohol dehydrogenase: HYN43_007870; alcohol dehydrogenase, propanol-preferring: adhP.
